One subsystem of Hyphomicrobium-nitrativorans (paromita98/RECONSTRUCTION-OF-GENOME-SCALE-METABOLIC-MODEL), a genome-scale metabolic model of Hyphomicrobium nitrativorans: 11 reactions and 6 genes.

- 2 Acetyl-CoA <=> CoA + Acetoacetyl-CoA in the cytosol. Acetyl-CoA:acetyl-CoA C-acetyltransferase (EC 2.3.1.9), encoded by NC_022997_1_2401796_2400630 or NC_022997_1_627319_626147 or NC_022997_1_964539_965708.
- H+ + NADPH + Acetoacetyl-CoA => NADP + (R)-3-Hydroxybutanoyl-CoA in the cytosol. (R)-3-Hydroxybutanoyl-CoA:NADP+ oxidoreductase (EC 1.1.1.36), encoded by NC_022997_1_2403845_2401908.
- 2 H+ + NADPH + Acetoacetyl-CoA => NADP + 3-Hydroxybutanoyl-CoA in the cytosol. (S)-3-Hydroxybutanoyl-CoA:NADP+ oxidoreductase (EC 1.1.1.36), encoded by NC_022997_1_2403845_2401908 or NC_022997_1_533912_534751.
- NAD + M_3_Hydroxybutyryl_CoA <=> 2 H+ + NADH + Acetoacetyl-CoA in the cytosol. 3_Hydroxybutyryl_CoA_reductase (EC 1.1.1.36), encoded by NC_022997_1_2403845_2401908.
- Acetyl-CoA + Butyryl-CoA <=> CoA + 3-Oxohexanoyl-CoA in the cytosol. butanoyl-CoA:acetyl-CoA C-butanoyltransferase (EC 2.3.1.9, 2.3.1.16), encoded by NC_022997_1_2401796_2400543.
- H+ + NADPH + 3-Oxohexanoyl-CoA <=> NADP + (R)-Hydroxyhexanoyl-CoA in the cytosol. (3R)-3-Hydroxyacyl-CoA:NADP+ oxidoreductase (EC 1.1.1.36), encoded by NC_022997_1_2403845_2401908.
- NADP + (R)-3-Hydroxyacyl-CoA <=> H+ + NADPH + 3-Oxoacyl-CoA in the cytosol. (3R)-3-Hydroxyacyl-CoA:NADP+ oxidoreductase (EC 1.1.1.36), encoded by NC_022997_1_2403845_2401908.
- H+ + NADPH + 3-Oxodecanoyl-CoA <=> NADP + (R)-Hydroxydecanoyl-CoA in the cytosol. (3R)-3-Hydroxyacyl-CoA:NADP+ oxidoreductase (EC 1.1.1.36), encoded by NC_022997_1_2403845_2401908.
- H+ + NADPH + 3-Oxododecanoyl-CoA <=> NADP + (R)-3-Hydroxydodecanoyl-CoA in the cytosol. (R)-Hydroxyacyl-CoA:NADP oxidoreductase (EC 1.1.1.36), encoded by NC_022997_1_2403845_2401908.
- H+ + NADPH + 3-Oxotetradecanoyl-CoA <=> NADP + (R)-3-hydroxytetradecanoyl-coa in the cytosol. (3R)-3-Hydroxyacyl-CoA:NADP+ oxidoreductase (EC 1.1.1.36), encoded by NC_022997_1_2403845_2401908.
- H+ + NADPH + 3-Oxooctanoyl-CoA <=> NADP + (R)-Hydroxyoctanoyl-CoA in the cytosol. (3R)-3-Hydroxyacyl-CoA:NADP+ oxidoreductase (EC 1.1.1.36), encoded by NC_022997_1_2403845_2401908.

Genes: NC_022997_1_2401796_2400630, NC_022997_1_627319_626147, NC_022997_1_964539_965708, NC_022997_1_2401796_2400543, NC_022997_1_2403845_2401908, NC_022997_1_533912_534751

Subsystem: polyhydroxybutanoate biosynthesis